One subsystem of 529507.6 (emmamglass/ProbioticsAndWomensHealth), a genome-scale metabolic model of Proteus mirabilis HI4320: 19 reactions and 29 genes.
The model file names no subsystems; reactions are grouped by the subsystem or pathway that their identifiers have in BiGG, VMH, KEGG or MetaCyc, so a group may be only a fragment of its pathway.
Gene identifiers with a prefix, such as cvc:BKX93_14295, appear to be sequence matches in KEGG and can belong to other species.

1. L-Arogenate hydro-lyase (decarboxylating), EC 4.2.1.51, 4.2.1.91
   Pretyrosine + H+ -> L-Phenylalanine + H2O + CO2  (cytosol)
   Genes: cvc:BKX93_14295 or pmr:PMI0390 or psb:Psyr_1151 or cco:CCC13826_1589 or sew:SeSA_A0714 or ful:C4N20_13790

2. Shikimate 5-Dehydrogenase, EC 1.1.1.25, 1.1.1.282
   Shikimate + NADP <-> NADPH + H+ + 3-Dehydroshikimate  (cytosol)
   Genes: puv:PUV_21100 or cap:CLDAP_13020 or ptp:RCA23_c30470 or pmr:PMI3292

3. 3-DEHYDROQUINATE-DEHYDRATASE-RXN, EC 4.2.1.10
   5-Dehydroquinate <-> 3-Dehydroshikimate + H2O  (cytosol)
   Genes: puv:PUV_21100 or pmr:PMI3629

4. L-arogenate:2-oxoglutarate aminotransferase, EC 2.6.1.57, 2.6.1.78
   Oxaloacetate + Pretyrosine <-> L-Aspartate + Prephenate  (cytosol)
   Genes: pmr:PMI2743

5. Prephenate Dehydrogenase, EC 1.3.1.12
   Prephenate + NAD -> p-hydroxyphenylpyruvate + NADH + CO2  (cytosol)
   Genes: pmr:PMI0388

6. Prephenate Dehydratase, EC 4.2.1.51, 4.2.1.91
   H+ + Prephenate -> Phenylpyruvate + H2O + CO2  (cytosol)
   Genes: cvc:BKX93_14295 or pmr:PMI0390 or psb:Psyr_1151 or cco:CCC13826_1589 or sew:SeSA_A0714 or ful:C4N20_13790

7. ATP:shikimate 3-phosphotransferase, EC 2.7.1.71
   ATP + Shikimate <-> 3-phosphoshikimate + ADP + H+  (cytosol)
   Genes: pmib:BB2000_3042 or pmr:PMI0371

8. 3-Phosphoshikimate 1-Carboxyvinyltransferase, EC 2.5.1.19
   Phosphoenolpyruvate + 3-phosphoshikimate -> Phosphate + 5-O--1-Carboxyvinyl-3-phosphoshikimate  (cytosol)
   Genes: pmr:PMI0713

9. Chorismate Synthase, EC 4.2.3.5
   5-O--1-Carboxyvinyl-3-phosphoshikimate -> Phosphate + Chorismate  (cytosol)
   Genes: pmr:PMI1802

10. Chorismate Mutase, EC 5.4.99.5
   Chorismate -> Prephenate  (cytosol)
   Genes: pmr:PMI0388 or pmr:PMI0390 or cco:CCC13826_1589

11. ANS, EC 4.1.3.27
   L-Glutamine + Chorismate -> Pyruvate + L-Glutamate + H+ + Anthranilate  (cytosol)
   Genes: pmr:PMI1343 or pvl:AOB99_08650

12. ANPRT, EC 2.4.2.18
   Anthranilate + PRPP -> N-5-phosphoribosyl-anthranilate + PPi + H+  (cytosol)
   Genes: daa:AKL17_1428 or pmr:PMI1345

13. Pra Isomerase, EC 5.3.1.24
   N-5-phosphoribosyl-anthranilate <-> 1-(2-carboxyphenylamino)-1-deoxyribulose 5-phosphate  (cytosol)
   Genes: pmr:PMI1346

14. 1-(2-Carboxyphenylamino)-1-deoxy-D-ribulose-5-phosphate, EC 4.1.1.48
   1-(2-carboxyphenylamino)-1-deoxyribulose 5-phosphate + H+ -> H2O + CO2 + Indoleglycerol phosphate  (cytosol)
   Genes: pmr:PMI1346

15. (1S,2R)-1-C-(Indol-3-Yl)Glycerol 3-Phosphate D-Glyceraldehyde-3-Phosphate-Lyase, EC 4.1.2.8, 4.2.1.20
   Indoleglycerol phosphate <-> indol + Glyceraldehyde3-phosphate  (cytosol)
   Genes: pmr:PMI1348 or pmr:PMI1347

16. L-Serine hydro-lyase (adding indoleglycerol-phosphate), EC 4.2.1.122, 4.2.1.20
   L-Serine + indol -> L-Tryptophan + H2O  (cytosol)
   Genes: pmr:PMI1348 or pmr:PMI1347

17. Chorismate Pyruvate-Lyase (Amino-Accepting; Anthranilate-Forming), EC 4.1.3.27
   NH3 + Chorismate -> H2O + Pyruvate + H+ + Anthranilate  (cytosol)
   Genes: pmr:PMI1343 or pvl:AOB99_08650

18. Dahpsyn-Rxn.N, EC 2.5.1.54, 4.1.2.15
   H2O + Phosphoenolpyruvate + D-Erythrose4-phosphate -> Phosphate + DAHP  (cytosol)
   Genes: pmr:PMI0387 or pmr:PMI2368 or pmr:PMI0589 or pmr:PMI1423

19. 3-Dehydroquinate-Synthase-Rxn.D, EC 4.2.3.4
   DAHP -> 5-Dehydroquinate + Phosphate  (cytosol)
   Genes: pmr:PMI3027

Genes: pmr:PMI0388, pmr:PMI0390, cco:CCC13826_1589, pmr:PMI3027, cvc:BKX93_14295, psb:Psyr_1151, sew:SeSA_A0714, ful:C4N20_13790, daa:AKL17_1428, pmr:PMI1345, pmr:PMI1348, pmr:PMI1347, puv:PUV_21100, pmr:PMI3629, cap:CLDAP_13020, ptp:RCA23_c30470, pmr:PMI3292, pmr:PMI1343, pvl:AOB99_08650, pmr:PMI2743, pmr:PMI1346, pmib:BB2000_3042, pmr:PMI0371, pmr:PMI1802, pmr:PMI0713, pmr:PMI0387, pmr:PMI2368, pmr:PMI0589, pmr:PMI1423

Subsystem: Phenylalanine, tyrosine and tryptophan biosynthesis